16bestgem Phaeodactylum tricornutum: very long chain fatty acid biosynthesis I
Organism: Phaeodactylum tricornutum
3 reactions and 16 genes.

1. very-long-chain enoyl-CoA reductase
   a very-long-chain (2E)-2-enoyl-CoA + NADPH + H+ -> a very-long-chain 2,3,4-saturated fatty acyl CoA + NADP+  (cytosol)
   Genes: (PHATR_46656) or (PHATRDRAFT_28009) or (PHATRDRAFT_54442)

2. beta ketoacyl-coa synthase
   malonyl-CoA + a very-long-chain 2,3,4-saturated fatty acyl CoA -> a very-long-chain oxoacyl-CoA + CO2 + coenzyme A  (cytosol)
   Genes: (PHATRDRAFT_34485) or (PHATRDRAFT_26714) or (PHATRDRAFT_22274 and PHATRDRAFT_20508) or (PHATRDRAFT_49867 and PHATRDRAFT_16376) or (PHATR_5175) or (PHATRDRAFT_16376) or (PHATRDRAFT_49867) or (PHATRDRAFT_9255) or (PHATRDRAFT_44892)

3. 3-oxo-behenoyl-CoA reductase
   a very-long-chain oxoacyl-CoA + NADPH + H+ -> a very-long-chain (3R)-3-hydroxyacyl-CoA + NADP+  (cytosol)
   Genes: (PHATRDRAFT_41886) or (PHATRDRAFT_25360) or (PHATRDRAFT_20677) or (PHATR_10213)